EC_HMR_wBiomass (SysBioChalmers/EnzymeConstrained_humanModels): Reactions with no subsystem (part 2 of 18)
Organism: Homo sapiens
5179 reactions.

reaction | equation | compartment | EC | gene rule | PMID
(No3) | 9.59674e-06 prot_O75521 + pmet_HMR_3316 => H2O2 + trans,cis-lauro-2,6-dienoyl-CoA | peroxisome | - | - | -
(No2) | 1.87688e-05 prot_Q9ULV0 + pmet_HMR_3315 => acetyl-CoA + cis,cis-3,6-dodecadienoyl-CoA | peroxisome | - | - | -
(No2) | 1.41723e-06 prot_P51659 + pmet_HMR_3314 => 3-oxo-cis,cis-5,8-tetradecadienoyl-CoA + H+ + NADH | peroxisome | - | - | -
(No2) | 12.5957 prot_Q15067 + pmet_HMR_3311 => H2O2 + trans-2-cis,cis-5,8-tetradecatrienoyl-CoA | peroxisome | - | - | -
(No2) | 1.87688e-05 prot_Q9ULV0 + pmet_HMR_3310 => acetyl-CoA + cis,cis-myristo-5,8-dienoyl-CoA | peroxisome | - | - | -
(No2) | 1.41723e-06 prot_P51659 + pmet_HMR_3309 => 3-oxo-cis,cis-7,10-hexadecadienoyl-CoA + H+ + NADH | peroxisome | - | - | -
(No2) | 9.59674e-06 prot_P42126 + pmet_HMR_3472 => trans,cis,cis-2,7,10-hexadecatrienoyl-CoA | peroxisome | - | - | -
(No3) | 9.59674e-06 prot_O75521 + pmet_HMR_3472 => trans,cis,cis-2,7,10-hexadecatrienoyl-CoA | peroxisome | - | - | -
(reversible) (arm) | (3Z,7Z,10Z)-hexadecatrienoyl-CoA + NADP+ => pmet_HMR_3471_REV | peroxisome | - | - | -
(reversible) (No1) | 2.79517e-05 prot_Q16698 + pmet_HMR_3471_REV => (2E,4Z,7Z,10Z)-hexadecatetraenoyl-CoA + H+ + NADPH | peroxisome | - | - | -
(reversible) (No2) | 2.79517e-05 prot_Q9NUI1 + pmet_HMR_3471_REV => (2E,4Z,7Z,10Z)-hexadecatetraenoyl-CoA + H+ + NADPH | peroxisome | - | - | -
(No2) | 2.92398e-05 prot_Q9NUI1 + pmet_HMR_3471 => (3Z,7Z,10Z)-hexadecatrienoyl-CoA + NADP+ | peroxisome | - | - | -
(No2) | 12.5957 prot_Q15067 + pmet_HMR_3470 => (2E,4Z,7Z,10Z)-hexadecatetraenoyl-CoA + H2O2 | peroxisome | - | - | -
(reversible) (No2) | 1.87688e-05 prot_Q9ULV0 + pmet_HMR_3469_REV => (4Z,7Z,10Z)-hexadecatrienoyl-CoA + acetyl-CoA | peroxisome | - | - | -
(No2) | 1.41723e-06 prot_P51659 + pmet_HMR_3468 => 3-oxo-(6Z,9Z,12Z)-octadecatrienoyl-CoA + H+ + NADH | peroxisome | - | - | -
(reversible) (No2) | 1.41723e-06 prot_P51659 + pmet_HMR_3468_REV => 3(S)-hydroxy-(6Z,9Z,12Z)-octadecatrienoyl-CoA + NAD+ | peroxisome | - | - | -
(No2) | 0.000198413 prot_Q9ULV0 + pmet_HMR_3469 => 3-oxo-(6Z,9Z,12Z)-octadecatrienoyl-CoA + CoA | peroxisome | - | - | -
(No2) | 4.47848e-06 prot_Q96F10 + pmet_HMR_6939 => acetyl-CoA + spermidine | peroxisome | - | - | -
(No2) | 8.76271e-06 prot_Q6QHF9 + pmet_HMR_6964 => acetamidopropanal + H2O2 + N1-acetylspermidine | peroxisome | - | - | -
(arm) | H+ + NADH + spermic acid 1 => pmet_HMR_6973 | cytosol | - | - | -
(arm) | arginine + H2O => pmet_HMR_8426 | mitochondria | - | - | -
(arm) | ADP + creatine-phosphate + 2 H+ => pmet_HMR_8427 | mitochondria | - | - | -
(arm) | H2O + N-acetylputrescine + O2 => pmet_HMR_8604 | cytosol | - | - | -
(arm) | H2O + N4-acetylaminobutanal + NAD+ => pmet_HMR_8605 | cytosol | - | - | -
(arm) | H2O + O2 + putrescine => pmet_HMR_8606 | cytosol | - | - | -
(arm) | 1-pyrroline-5-carboxylate + H+ + NADPH => pmet_HMR_8609 | mitochondria | - | - | -
(arm) | FAD + proline => pmet_HMR_8611 | mitochondria | - | - | -
(arm) | H2O + NAD+ + succinate semialdehyde => pmet_HMR_4285 | mitochondria | - | - | -
(arm) | CoA + isobutyrylglycine => pmet_HMR_3750 | mitochondria | - | - | -
(arm) | CoA + isovalerylglycine => pmet_HMR_3771 | mitochondria | - | - | -
(arm) | 3-methylcrotonoylglycine + CoA => pmet_HMR_3772 | mitochondria | - | - | -
(arm) | 2-methylbutyryl-CoA + glycine => pmet_HMR_3782 | mitochondria | - | - | -
(arm) | 3-phospho-D-glycerate + NAD+ => pmet_HMR_3839 | cytosol | - | - | -
(arm) | 3-phosphoserine + H2O => pmet_HMR_3843 | cytosol | - | - | -
(arm) | H2O + O2 + sarcosine => pmet_HMR_3849 | peroxisome | - | - | -
(No1) | 0.0042735 prot_Q9UL12 + pmet_HMR_3849 => formaldehyde + glycine + H2O2 | peroxisome | - | - | -
(No1) | glycine + H2O + O2 + 0.000308642 prot_P14920 => glyoxalate + H2O2 + NH3 | peroxisome | - | - | -
(No1) | alanine + glyoxalate + 6.17284e-06 prot_P21549 => glycine + pyruvate | peroxisome | - | - | -
(reversible) (No1) | ATP + glycine + lithocholate + 1.41004e-05 prot_Q14032 => AMP + glycolithocholate + PPi | peroxisome | - | - | -
(No1) | AMP + glycolithocholate + PPi + 1.41004e-05 prot_Q14032 => ATP + glycine + lithocholate | peroxisome | - | - | -
(reversible) (No1) | ATP + lithocholate + taurine + 1.41004e-05 prot_Q14032 => AMP + PPi + taurolithocholate | peroxisome | - | - | -
(No1) | AMP + PPi + taurolithocholate + 1.41004e-05 prot_Q14032 => ATP + lithocholate + taurine | peroxisome | - | - | -
(No1) | choloyl-CoA + taurine + 1.41004e-05 prot_Q14032 => CoA + taurocholate | peroxisome | - | - | -
(No1) | chenodeoxycholoyl-CoA + taurine + 1.41004e-05 prot_Q14032 => CoA + taurochenodeoxycholate | peroxisome | - | - | -
(reversible) (No1) | deoxycholoyl-CoA + taurine + 1.41004e-05 prot_Q14032 => CoA + taurodeoxycholate | peroxisome | - | - | -
(No1) | CoA + taurodeoxycholate + 1.41004e-05 prot_Q14032 => deoxycholoyl-CoA + taurine | peroxisome | - | - | -
(arm) | H+ + NADH + pyruvate => pmet_HMR_4281 | peroxisome | - | - | -
(No1) | pmet_HMR_4281 + 1.36166e-06 prot_P07195 => L-lactate + NAD+ | peroxisome | - | - | -
(reversible) (arm) | L-lactate + NAD+ => pmet_HMR_4281_REV | peroxisome | - | - | -
(reversible) (No1) | 4.62963e-06 prot_P07195 + pmet_HMR_4281_REV => H+ + NADH + pyruvate | peroxisome | - | - | -
(No1) | pyruvate + serine + 0.000771605 prot_P21549 => alanine + hydroxypyruvate | peroxisome | - | - | -
(reversible) (No2) | 4.62963e-06 prot_Q8IX04 + pmet_HMR_4281_REV => H+ + NADH + pyruvate | peroxisome | - | - | -
(reversible) (No3) | 4.62963e-06 prot_P07864 + pmet_HMR_4281_REV => H+ + NADH + pyruvate | peroxisome | - | - | -
(reversible) (No4) | 4.62963e-06 prot_Q6ZMR3 + pmet_HMR_4281_REV => H+ + NADH + pyruvate | peroxisome | - | - | -
(reversible) (No5) | 4.62963e-06 prot_Q9BYZ2 + pmet_HMR_4281_REV => H+ + NADH + pyruvate | peroxisome | - | - | -
(No2) | pmet_HMR_4281 + 1.36166e-06 prot_Q8IX04 => L-lactate + NAD+ | peroxisome | - | - | -
(No3) | pmet_HMR_4281 + 1.36166e-06 prot_P07864 => L-lactate + NAD+ | peroxisome | - | - | -
(No4) | pmet_HMR_4281 + 1.36166e-06 prot_Q6ZMR3 => L-lactate + NAD+ | peroxisome | - | - | -
(No5) | pmet_HMR_4281 + 1.36166e-06 prot_Q9BYZ2 => L-lactate + NAD+ | peroxisome | - | - | -
(arm) | glyoxalate + H2O + O2 => pmet_HMR_7704 | peroxisome | - | - | -
(No1) | 5.91017e-05 prot_Q9UJM8 + pmet_HMR_7704 => H2O2 + oxalate | peroxisome | - | - | -
(No2) | 5.91017e-05 prot_Q9NYQ3 + pmet_HMR_7704 => H2O2 + oxalate | peroxisome | - | - | -
(No2) | pmet_HMR_3849 + 2.75028e-06 prot_Q9P0Z9 => formaldehyde + glycine + H2O2 | peroxisome | - | - | -
(arm) | 2-amino-3-oxoadipate + CoA => pmet_HMR_3939 | mitochondria | - | - | -
(arm) | dehydroalanine + H2O => pmet_HMR_3974 | cytosol | - | - | -
(arm) | ATP + creatine => pmet_HMR_4584 | cytosol | - | - | -
(arm) | betaine + homocysteine => pmet_HMR_4699 | cytosol | - | - | -
(arm) | formaldehyde + H+ + NADPH + sarcosine => pmet_HMR_4700 | cytosol | - | - | -
(arm) | glycine + succinyl-CoA => pmet_HMR_4742 | mitochondria | - | - | -
(arm) | alanine + glyoxalate => pmet_HMR_4788 | mitochondria | - | - | -
(arm) | H+ + lipoamide + NADH => pmet_HMR_6409 | mitochondria | - | - | -
(arm) | glycolate + O2 => pmet_HMR_7703 | cytosol | - | - | -
(arm) | glycine + lipoamide => pmet_HMR_8433 | mitochondria | - | - | -
(arm) | S-aminomethyldihydrolipoamide + THF => pmet_HMR_8434 | mitochondria | - | - | -
(arm) | glycine + lipoylprotein => pmet_HMR_8435 | mitochondria | - | - | -
(arm) | S-aminomethyldihydrolipoylprotein + THF => pmet_HMR_8436 | mitochondria | - | - | -
(arm) | H+ + lipoylprotein + NADH => pmet_HMR_8437 | mitochondria | - | - | -
(arm) | acetylcarnosine + CoA => pmet_HMR_4426 | cytosol | - | - | -
(arm) | H2O + N-methylhistamine + O2 => pmet_HMR_4430 | cytosol | - | - | -
(arm) | H2O + methylimidazole-acetaldehyde + NAD+ => pmet_HMR_4431 | cytosol | - | - | -
(arm) | 2 H+ + H2O + S-[2-carboxy-1-(1H-imidazol-4-yl)ethyl]glutathione => pmet_HMR_5336 | cytosol | - | - | -
(arm) | GSH + urocanate => pmet_HMR_5337 | cytosol | - | - | -
(arm) | H2O + N-acetyl-S-[2-carboxy-1-(1H-imidazol-4-yl)ethyl]-L-cysteine => pmet_HMR_5339 | cytosol | - | - | -
(arm) | H+ + H2O + S-[2-carboxy-1-(1H-imidazol-4-yl)ethyl]-L-cysteine => pmet_HMR_5340 | cytosol | - | - | -
(arm) | H2O + histamine + O2 => pmet_HMR_8783 | cytosol | - | - | -
(arm) | H2O + imidazole-4-acetaldehyde + NAD+ => pmet_HMR_8784 | cytosol | - | - | -
(arm) | H2O + imidazole-4-acetaldehyde + NAD+ => pmet_HMR_8786 | mitochondria | - | - | -
(arm) | 2-oxoadipate + CoA + NAD+ => pmet_HMR_4239 | mitochondria | - | - | -
(arm) | histone-N6-methyl-L-lysine + SAH => pmet_HMR_4241 | nucleus | - | - | -
(arm) | 2-oxoadipate + lipoamide => pmet_HMR_4599 | mitochondria | - | - | -
(arm) | H2O + NAD+ + saccharopine => pmet_HMR_4667 | mitochondria | - | - | -
(arm) | 1-piperideine-6-carboxylate + H2O => pmet_HMR_4740 | cytosol | - | - | -
(arm) | L-lysine + SAM => pmet_HMR_6975 | cytosol | - | - | -
(arm) | N6-methyl-L-lysine + SAM => pmet_HMR_6976 | cytosol | - | - | -
(arm) | N6,N6-dimethyl-L-lysine + H+ + SAM => pmet_HMR_6977 | cytosol | - | - | -
(arm) | N6,N6,N6-trimethyl-L-lysine + H2O => pmet_HMR_6978 | cytosol | - | - | -
(arm) | L-lysine + AKG + 2 H+ + O2 => pmet_HMR_6983 | cytosol | - | - | -
(arm) | procollagen-5-hydroxy-L-lysine + UDP-galactose => pmet_HMR_6984 | cytosol | - | - | -
(No1) | L-pipecolate + O2 + 8.76271e-06 prot_Q9P0Z9 => 1-piperideine-6-carboxylate + H2O2 | peroxisome | - | - | -
(arm) | L-lysine + SAM => pmet_HMR_8025 | nucleus | - | - | -
(arm) | histone-N6-methyl-L-lysine + SAM => pmet_HMR_8026 | nucleus | - | - | -
(arm) | N6,N6-dimethyl-L-lysine + SAM => pmet_HMR_8027 | nucleus | - | - | -
(arm) | N6,N6,N6-trimethyl-L-lysine + H2O => pmet_HMR_8029 | endoplasmic reticulum | - | - | -
(arm) | crotonyl-CoA + H2O => pmet_HMR_3164 | mitochondria | - | - | -
(arm) | (S)-3-hydroxybutyryl-CoA + NAD+ => pmet_HMR_3166 | mitochondria | - | - | -
(arm) | 3-hydroxykynurenamine + O2 => pmet_HMR_8092 | cytosol | - | - | -
(arm) | H2O + indole-3-acetaldehyde + NAD+ => pmet_HMR_8563 | mitochondria | - | - | -
(arm) | AKG + kynurenine => pmet_HMR_8564 | cytosol | - | - | -
(arm) | H+ + melatonin + NADPH + O2 => pmet_HMR_8566 | cytosol | - | - | -
(arm) | H2O + O2 + phenethylamine => pmet_HMR_4682 | cytosol | - | - | -
(arm) | H2O + NAD+ + phenylacetaldehyde => pmet_HMR_4683 | cytosol | - | - | -
(arm) | H2O + NAD+ + phenylacetaldehyde => pmet_HMR_4685 | mitochondria | - | - | -
(arm) | H+ + NADPH + phenylacetate => pmet_HMR_4686 | cytosol | - | - | -
(arm) | H+ + NADPH + phenylacetate => pmet_HMR_4687 | mitochondria | - | - | -
(arm) | dopamine + PAPS => pmet_HMR_7689 | cytosol | - | - | -
(arm) | H+ + NADPH + O2 => pmet_HMR_7701 | cytosol | - | - | -
(arm) | H2O + methylamine + O2 => pmet_HMR_8529 | cytosol | - | - | -
(arm) | formaldehyde + GSH + NAD+ => pmet_HMR_8530 | cytosol | - | - | -
(arm) | PAPS + triiodothyronine => pmet_HMR_8534 | cytosol | - | - | -
(arm) | PAPS + tyramine => pmet_HMR_8535 | cytosol | - | - | -
(arm) | 2-methylacetoacetyl-CoA + CoA => pmet_HMR_3206 | mitochondria | - | - | -
(arm) | ATP + H+ + HCO3- + propanoyl-CoA => pmet_HMR_3208 | mitochondria | - | - | -
(arm) | 3-hydroxyisobutyrate + NAD+ => pmet_HMR_3757 | mitochondria | - | - | -
(arm) | 2-methyl-3-oxopropanoate + H2O + NAD+ => pmet_HMR_4797 | cytosol | - | - | -
(arm) | 2-oxo-3-methylvalerate + lipoamide => pmet_HMR_6419 | mitochondria | - | - | -
(arm) | 4-methyl-2-oxopentanoate + lipoamide => pmet_HMR_6421 | mitochondria | - | - | -
(arm) | 4-methyl-2-oxopentanoate + O2 => pmet_HMR_6924 | cytosol | - | - | -
(arm) | 4-methyl-2-oxopentanoate + H+ + NADH => pmet_HMR_6925 | cytosol | - | - | -
(arm) | 2-methylglutaconyl-CoA + ADP + Pi => pmet_HMR_6926 | mitochondria | - | - | -
(arm) | 2-methylglutaconic acid + CoA => pmet_HMR_6927 | mitochondria | - | - | -
(arm) | CoA + N-arachidonoylglycine => pmet_HMR_3743 | mitochondria | - | - | -
(arm) | 3-hydroxy-L-kynurenine + AKG => pmet_HMR_4244 | cytosol | - | - | -
(arm) | 3-hydroxy-L-kynurenine + AKG => pmet_HMR_4246 | cytosol | - | - | -
(arm) | beta-carboline + SAM => pmet_HMR_6710 | cytosol | - | - | -
(arm) | H2O + O2 + tryptamine => pmet_HMR_6713 | cytosol | - | - | -
(arm) | H2O + indole-3-acetaldehyde + NAD+ => pmet_HMR_6714 | cytosol | - | - | -
(arm) | indoleacetate + SAM => pmet_HMR_6715 | cytosol | - | - | -
(arm) | 5-hydroxy-L-tryptophan + O2 => pmet_HMR_6716 | cytosol | - | - | -
(arm) | 5-hydroxykynurenamine + O2 => pmet_HMR_6719 | cytosol | - | - | -
(arm) | 3-hydroxykynurenine-O-beta-D-glucoside + GSH => pmet_HMR_6723 | cytosol | - | - | -
(arm) | L-dopa + SAM => pmet_HMR_6730 | cytosol | - | - | -
(arm) | salsolinol + SAM => pmet_HMR_6735 | cytosol | - | - | -
(arm) | salsolinol + SAM => pmet_HMR_6736 | cytosol | - | - | -
(arm) | salsolinol + SAM => pmet_HMR_6737 | cytosol | - | - | -
(arm) | salsolinol-1-carboxylate + SAM => pmet_HMR_6739 | cytosol | - | - | -
(arm) | adrenaline + H2O + O2 => pmet_HMR_6745 | cytosol | - | - | -
(arm) | adrenaline + SAM => pmet_HMR_6746 | cytosol | - | - | -
(arm) | H2O + L-metanephrine + O2 => pmet_HMR_6747 | cytosol | - | - | -
(arm) | 3-methoxy-4-hydroxyphenylglycolaldehyde + H2O + NAD+ => pmet_HMR_6748 | cytosol | - | - | -
(arm) | 3-methoxy-4-hydroxyphenylglycolaldehyde + H2O + NADP+ => pmet_HMR_6749 | cytosol | - | - | -
(arm) | noradrenaline + SAM => pmet_HMR_6750 | cytosol | - | - | -
(arm) | H2O + normetanephrine + O2 => pmet_HMR_6751 | cytosol | - | - | -
(arm) | H2O + noradrenaline + O2 => pmet_HMR_6752 | cytosol | - | - | -
(arm) | 3,4-dihydroxymandelaldehyde + H2O + NAD+ => pmet_HMR_6753 | cytosol | - | - | -
(arm) | 3,4-dihydroxymandelaldehyde + H2O + NADP+ => pmet_HMR_6754 | cytosol | - | - | -
(arm) | 3,4-dihydroxymandelate + SAM => pmet_HMR_6755 | cytosol | - | - | -
(arm) | 3,4-dihydroxymandelaldehyde + H+ + NADH => pmet_HMR_6756 | cytosol | - | - | -
(arm) | 3,4-dihydroxyphenylethyleneglycol + SAM => pmet_HMR_6757 | cytosol | - | - | -
(arm) | dopamine + H2O + O2 => pmet_HMR_6758 | cytosol | - | - | -
(arm) | 3,4-dihydroxyphenylacetaldehyde + H2O + NAD+ => pmet_HMR_6760 | cytosol | - | - | -
(arm) | 3,4-dihydroxyphenylacetaldehyde + H2O + NADP+ => pmet_HMR_6761 | cytosol | - | - | -
(arm) | 3,4-dihydroxyphenylacetate + SAM => pmet_HMR_6762 | cytosol | - | - | -
(arm) | dopamine + SAM => pmet_HMR_6763 | cytosol | - | - | -
(arm) | 3-methoxytyramine + H2O + O2 => pmet_HMR_6764 | cytosol | - | - | -
(arm) | 3-methoxy-4-hydroxyphenylacetaldehyde + H2O + NAD+ => pmet_HMR_6766 | cytosol | - | - | -
(arm) | 3-methoxy-4-hydroxyphenylacetaldehyde + H2O + NADP+ => pmet_HMR_6767 | cytosol | - | - | -
(arm) | SAM + tyramine => pmet_HMR_6788 | cytosol | - | - | -
(arm) | H2O + O2 + tyramine => pmet_HMR_6789 | cytosol | - | - | -
(arm) | 4-hydroxyphenylacetaldehyde + H2O + NAD+ => pmet_HMR_6790 | cytosol | - | - | -
(arm) | 4-hydroxyphenylacetaldehyde + H2O + NADP+ => pmet_HMR_6791 | cytosol | - | - | -
(arm) | 3,5,3-triiodo-L-thyronine-beta-D-glucuronoside + UDP => pmet_HMR_6798 | cytosol | - | - | -
(arm) | triiodothyronine + UDP-glucuronate => pmet_HMR_6799 | endoplasmic reticulum | - | - | -
(arm) | 3,5,3,5-tetraiodo-L-thyronine-beta-D-glucuronoside + UDP => pmet_HMR_6800 | cytosol | - | - | -
(arm) | thyroxine + UDP-glucuronate => pmet_HMR_6801 | endoplasmic reticulum | - | - | -
(arm) | dopamine + H2O2 => pmet_HMR_6808 | cytosol | - | - | -
(arm) | 5-S-glutathionyl-dopamine => pmet_HMR_6811 | cytosol | - | - | -
(arm) | dopaminochrome + 2 H+ + H2O => pmet_HMR_6813 | cytosol | - | - | -
(arm) | 5-S-glutathionyl-aminochrome reduced => pmet_HMR_6815 | cytosol | - | - | -
(arm) | 5-S-glutathionyl-adrenochrome hydroquinone => pmet_HMR_6820 | cytosol | - | - | -
(arm) | 5-S-glutathionyl-noradrenochrome hydroquinone => pmet_HMR_6824 | cytosol | - | - | -
(arm) | 3,3-diiodo-L-thyronine + iodide + NADP+ => pmet_HMR_6826 | cytosol | - | - | -
(arm) | 3,3-diiodo-L-thyronine + iodide + NADP+ => pmet_HMR_6827 | endoplasmic reticulum | - | - | -
(arm) | 3,3-diiodo-L-thyronine + UDP-glucuronate => pmet_HMR_6828 | cytosol | - | - | -
(arm) | 3,3-diiodo-L-thyronine + PAPS => pmet_HMR_6829 | cytosol | - | - | -
(arm) | 3,3-diiodo-L-thyronine + UDP-glucuronate => pmet_HMR_6830 | endoplasmic reticulum | - | - | -
(arm) | 3,3-diiodo-L-thyronine + iodide + NADP+ => pmet_HMR_6834 | cytosol | - | - | -
(arm) | 3,3-diiodo-L-thyronine + iodide + NADP+ => pmet_HMR_6835 | endoplasmic reticulum | - | - | -
(arm) | 3,3,5-triiodo-L-thyronine-beta-D-glucuronoside + UDP => pmet_HMR_6836 | cytosol | - | - | -
(arm) | reverse triiodthyronine + UDP-glucuronate => pmet_HMR_6837 | endoplasmic reticulum | - | - | -
(arm) | PAPS + reverse triiodthyronine => pmet_HMR_6838 | cytosol | - | - | -
(arm) | 3,5-diiodo-L-thyronine + iodide + NADP+ => pmet_HMR_6840 | cytosol | - | - | -
(arm) | 3,5-diiodo-L-thyronine + iodide + NADP+ => pmet_HMR_6841 | endoplasmic reticulum | - | - | -
(arm) | 3,5-diiodo-L-thyronine-beta-D-glucuronoside + UDP => pmet_HMR_6842 | cytosol | - | - | -
(arm) | 3,5-diiodo-L-thyronine + UDP-glucuronate => pmet_HMR_6843 | endoplasmic reticulum | - | - | -
(arm) | 3,5-diiodo-L-thyronine + PAPS => pmet_HMR_6844 | cytosol | - | - | -
(arm) | 3,5-diiodo-L-thyronine + NADPH => pmet_HMR_6848 | cytosol | - | - | -
(arm) | 3,5-diiodo-L-thyronine + NADPH => pmet_HMR_6849 | endoplasmic reticulum | - | - | -
(arm) | 3-monoiodo-L-thyronine + PAPS => pmet_HMR_6850 | cytosol | - | - | -
(arm) | iodide + NADP+ + triiodothyronine => pmet_HMR_6854 | cytosol | - | - | -
(arm) | iodide + NADP+ + triiodothyronine => pmet_HMR_6855 | endoplasmic reticulum | - | - | -
(arm) | 5-S-glutathionyl-L-dopa => pmet_HMR_6883 | cytosol | - | - | -
(arm) | 5-S-glutathionyl-dopachrome hydroquinone => pmet_HMR_6886 | cytosol | - | - | -
(arm) | 5,6-dihydroxyindole-2-carboxylate + O2 => pmet_HMR_6889 | cytosol | - | - | -
(arm) | H2O + SAH => pmet_HMR_3877 | cytosol | - | - | -
(arm) | H2O + homocysteine-thiolactone => pmet_HMR_3920 | cytosol | - | - | -
(arm) | mercaptopyruvate + sulfite => pmet_HMR_3928 | cytosol | - | - | -
(arm) | cystine + H+ + NADPH => pmet_HMR_3995 | cytosol | - | - | -
(arm) | DNA + SAM => pmet_HMR_4072 | cytosol | - | - | -
(arm) | mercaptopyruvate + sulfite => pmet_HMR_6515 | cytosol | - | - | -
(arm) | hydrogen-cyanide + mercaptopyruvate => pmet_HMR_6518 | cytosol | - | - | -
(arm) | 3-mercaptolactate + NAD+ => pmet_HMR_6519 | cytosol | - | - | -
(arm) | hydrogen-cyanide + thiosulfate => pmet_HMR_6520 | mitochondria | - | - | -
(arm) | H2O2 + thiocyanate => pmet_HMR_6523 | cytosol | - | - | -
(arm) | (S)-3-sulfolactate + NAD+ => pmet_HMR_8068 | cytosol | - | - | -
(arm) | DNA + SAM => pmet_HMR_8641 | nucleus | - | - | -
(arm) | 2 GSH + H2O2 => pmet_HMR_4116 | cytosol | - | - | -
(arm) | 2 GSH + H2O2 => pmet_HMR_4120 | extracellular | - | - | -
(arm) | 2 GSH + H2O2 => pmet_HMR_4121 | mitochondria | - | - | -
(arm) | GSH + H2O => pmet_HMR_4175 | cytosol | - | - | -
(arm) | GSH + H2O => pmet_HMR_4176 | extracellular | - | - | -
(arm) | cys-gly + H2O => pmet_HMR_4328 | cytosol | - | - | -
(arm) | cys-gly + H2O => pmet_HMR_4329 | extracellular | - | - | -
(arm) | gamma-glutamyl-cysteine => pmet_HMR_4708 | cytosol | - | - | -
(arm) | (5-L-glutamyl)-L-amino acid => pmet_HMR_8770 | extracellular | - | - | -
(arm) | 3-amino-propanal + H2O + NADP+ => pmet_HMR_4079 | cytosol | - | - | -
(arm) | carnosine + H2O => pmet_HMR_4427 | cytosol | - | - | -
(arm) | 4-aminobutanal + H2O + NAD+ => pmet_HMR_4688 | mitochondria | - | - | -
(arm) | acrylyl-CoA + H2O => pmet_HMR_4735 | mitochondria | - | - | -
(arm) | 1,3-diaminopropane + H2O + O2 => pmet_HMR_7992 | cytosol | - | - | -
(arm) | 3-amino-propanal + H2O + NAD+ => pmet_HMR_7993 | cytosol | - | - | -
(arm) | ATP + selenate => pmet_HMR_7128 | cytosol | - | - | -
(arm) | adenylylselenate + ATP => pmet_HMR_7129 | cytosol | - | - | -
(arm) | 5 H+ + 3 NADPH + selenite => pmet_HMR_7131 | cytosol | - | - | -
(arm) | ATP + H2O + selenide => pmet_HMR_7132 | cytosol | - | - | -
(arm) | H2O + se-adenosyl-L-selenohomocysteine => pmet_HMR_7136 | cytosol | - | - | -
(arm) | H+ + NADPH + O2 + selenomethionine => pmet_HMR_7138 | cytosol | - | - | -
(arm) | ATP + H+ + H2O + selenomethionine => pmet_HMR_7139 | cytosol | - | - | -
(No1) | D-alanine + H2O + O2 + 1.88964e-05 prot_P14920 => H2O2 + NH3 + pyruvate | peroxisome | - | - | -
(arm) | DNA + se-adenosylselenomethionine => pmet_HMR_8640 | nucleus | - | - | -
(No1) | D-arginine + H2O + O2 + 6.94444e-06 prot_P14920 => 5-guanidino-2-oxopentanoate + H2O2 + NH3 | peroxisome | - | - | -
(No1) | D-ornithine + H2O + O2 + 6.94444e-06 prot_P14920 => 5-amino-2-oxopentanoic acid + H2O2 + NH3 | peroxisome | - | - | -
(arm) | 3-methyl-2-oxobutyrate + CoA + NAD+ => pmet_HMR_3748 | mitochondria | - | - | -
(arm) | isobutyryl-CoA + ubiquinone => pmet_HMR_3751 | mitochondria | - | - | -
(arm) | H2O + methacrylyl-CoA => pmet_HMR_3753 | mitochondria | - | - | -
(arm) | 2-methyl-3-oxopropanoate + H2O + NAD+ => pmet_HMR_3759 | mitochondria | - | - | -
(arm) | 4-methyl-2-oxopentanoate + CoA + NAD+ => pmet_HMR_3767 | mitochondria | - | - | -
(arm) | 3-methylcrotonyl-CoA + ATP + H+ + HCO3- => pmet_HMR_3773 | mitochondria | - | - | -
(arm) | 2-oxo-3-methylvalerate + CoA + NAD+ => pmet_HMR_3780 | mitochondria | - | - | -
(arm) | 2-methylbutyryl-CoA + ubiquinone => pmet_HMR_3783 | mitochondria | - | - | -
(arm) | H2O + tiglyl-CoA => pmet_HMR_3785 | mitochondria | - | - | -
(arm) | 2-methyl-3-oxopropanoate + glutamate => pmet_HMR_3792 | mitochondria | - | - | -
(arm) | AMP + propanoyl-CoA => pmet_HMR_3796 | mitochondria | - | - | -
(arm) | (S)-3-hydroxy-2-methylbutyryl-CoA + NAD+ => pmet_HMR_3823 | mitochondria | - | - | -
(arm) | 3-methyl-2-oxobutyrate + lipoamide => pmet_HMR_6416 | mitochondria | - | - | -
(arm) | chitobiose + H2O => pmet_HMR_3988 | lysosome | - | - | -
(arm) | N-acetylglucosamine-1-phosphate + UTP => pmet_HMR_4158 | cytosol | - | - | -
(arm) | glucosamine-6-phosphate + H2O => pmet_HMR_4299 | cytosol | - | - | -
(arm) | ATP + glucosamine => pmet_HMR_4494 | cytosol | - | - | -
(arm) | chitin-component + H2O => pmet_HMR_8375 | cytosol | - | - | -
(arm) | CMP-N-acetylneuraminate + T-antigen => pmet_HMR_7171 | Golgi apparatus | - | - | -
(arm) | core 3 + UDP-N-acetylglucosamine => pmet_HMR_7175 | Golgi apparatus | - | - | -
(arm) | Tn-antigen + UDP-N-acetylglucosamine => pmet_HMR_7180 | Golgi apparatus | - | - | -
(arm) | L-serine + UDP-N-acetyl-D-galactosamine => pmet_HMR_7436 | Golgi apparatus | - | - | -
(arm) | Tn-antigen + UDP-galactose => pmet_HMR_7438 | Golgi apparatus | - | - | -
(arm) | T-antigen + UDP-N-acetylglucosamine => pmet_HMR_7440 | Golgi apparatus | - | - | -
(arm) | PPi + trans,trans,cis-geranyl-geranyl-pp => pmet_HMR_1532 | cytosol | - | - | -
(arm) | N-acetyl-D-glucosaminyldiphosphodolichol + UDP-N-acetylglucosamine => pmet_HMR_7265 | cytosol | - | - | -
(arm) | dolichyl-phosphate + GDP-mannose => pmet_HMR_7271 | cytosol | - | - | -
(arm) | dolichyl-D-glucosyl-phosphate + G10599 => pmet_HMR_7281 | endoplasmic reticulum | - | - | -
(arm) | (Glc)3 (GlcNAc)2 (Man)9 (PP-Dol)1 + L-asparagine => pmet_HMR_7285 | endoplasmic reticulum | - | - | -
(arm) | (alpha-D-Glucosyl)-(alpha-D-mannosyl)8-beta-D-mannosyl-diacetylchitobiosyl-L-asparagine (protein) + H2O => pmet_HMR_7289 | endoplasmic reticulum | - | - | -
(arm) | glucosyl-(alpha-D-mannosyl)7-beta-D-mannosyl-diacetylchitobiosyl-L-asparagine, isoform C (protein) + H2O => pmet_HMR_7291 | endoplasmic reticulum | - | - | -
(arm) | (alpha-D-mannosyl)8-beta-D-mannosyl-diacetylchitobiosyl-L-asparagine (protein) + H2O => pmet_HMR_7293 | endoplasmic reticulum | - | - | -
(arm) | (alpha-D-mannosyl)8-beta-D-mannosyl-diacetylchitobiosyl-L-asparagine (protein) + H2O => pmet_HMR_7308 | Golgi apparatus | - | - | -
(arm) | (alpha-D-mannosyl)8-beta-D-mannosyl-diacetylchitobiosyl-L-asparagine (protein) + H2O => pmet_HMR_7309 | Golgi apparatus | - | - | -
(arm) | (alpha-D-mannosyl)7-beta-D-mannosyl-diacetylchitobiosyl-L-asparagine, isoform A (protein) + H2O => pmet_HMR_7310 | Golgi apparatus | - | - | -
(arm) | (alpha-D-mannosyl)7-beta-D-mannosyl-diacetylchitobiosyl-L-asparagine, isoform B (protein) + H2O => pmet_HMR_7311 | Golgi apparatus | - | - | -
(arm) | (alpha-D-mannosyl)7-beta-D-mannosyl-diacetylchitobiosyl-L-asparagine, isoform B (protein) + H2O => pmet_HMR_7312 | Golgi apparatus | - | - | -
(arm) | (alpha-D-mannosyl)7-beta-D-mannosyl-diacetylchitobiosyl-L-asparagine, isoform A (protein) + H2O => pmet_HMR_7313 | Golgi apparatus | - | - | -
(arm) | (alpha-D-mannosyl)7-beta-D-mannosyl-diacetylchitobiosyl-L-asparagine, isoform C (protein) + H2O => pmet_HMR_7314 | Golgi apparatus | - | - | -
(arm) | (alpha-D-mannosyl)6-beta-D-mannosyl-diacetylchitobiosyl-L-asparagine (protein) (A) + H2O => pmet_HMR_7315 | Golgi apparatus | - | - | -
(arm) | (alpha-D-mannosyl)6-beta-D-mannosyl-diacetylchitobiosyl-L-asparagine (protein) (B1) + H2O => pmet_HMR_7316 | Golgi apparatus | - | - | -
(arm) | (alpha-D-mannosyl)6-beta-D-mannosyl-diacetylchitobiosyl-L-asparagine (protein) (B2) + H2O => pmet_HMR_7317 | Golgi apparatus | - | - | -
(arm) | (alpha-D-mannosyl)6-beta-D-mannosyl-diacetylchitobiosyl-L-asparagine (protein) (B2) + H2O => pmet_HMR_7318 | Golgi apparatus | - | - | -
(arm) | (alpha-D-mannosyl)6-beta-D-mannosyl-diacetylchitobiosyl-L-asparagine (protein) (C) + H2O => pmet_HMR_7319 | Golgi apparatus | - | - | -
(arm) | (alpha-D-mannosyl)5-beta-D-mannosyl-diacetylchitobiosyl-L-asparagine (protein) (C) + H2O => pmet_HMR_7320 | Golgi apparatus | - | - | -
(arm) | (alpha-D-mannosyl)5-beta-D-mannosyl-diacetylchitobiosyl-L-asparagine (protein) (B1) + H2O => pmet_HMR_7321 | Golgi apparatus | - | - | -
(arm) | (alpha-D-mannosyl)5-beta-D-mannosyl-diacetylchitobiosyl-L-asparagine (protein) (B2) + H2O => pmet_HMR_7322 | Golgi apparatus | - | - | -
(arm) | 2 H2O + nm4masn => pmet_HMR_7324 | Golgi apparatus | - | - | -
(arm) | n2m2masn + UDP-N-acetylglucosamine => pmet_HMR_7327 | Golgi apparatus | - | - | -
(arm) | fn2m2masn + 2 UDP-galactose => pmet_HMR_7333 | Golgi apparatus | - | - | -
(arm) | 2 CMP-N-acetylneuraminate + l2fn2m2masn => pmet_HMR_7334 | Golgi apparatus | - | - | -
(arm) | (alpha-D-mannosyl)2-beta-D-mannosyl-N-acetylglucosamine + 2 H2O => pmet_HMR_7428 | lysosome | - | - | -
(arm) | de-Fuc, GlcNAc removed PA6 (wo peptide linkage) + 2 H2O => pmet_HMR_7576 | lysosome | - | - | -
(arm) | 2 H2O + l2n2m2mn => pmet_HMR_7577 | lysosome | - | - | -
(arm) | 2 H2O + n2m2mn => pmet_HMR_7578 | lysosome | - | - | -
(arm) | H2O + PA6 => pmet_HMR_7580 | extracellular | - | - | -
(arm) | H2O + PA6 => pmet_HMR_7582 | lysosome | - | - | -
(arm) | 3 H2O + n2m2nmn => pmet_HMR_7587 | lysosome | - | - | -
(arm) | n2m2masn + UDP-N-acetylglucosamine => pmet_HMR_8693 | Golgi apparatus | - | - | -
(No1) | 801 ATP [cytosol] + 11 glycyl-tRNA(gly) [cytosol] + 1068 H2O [cytosol] + 23 L-alanyl-tRNA(ala) [cytosol] + 17 L-arginyl-tRNA(arg) [cytosol] + 5 L-asparaginyl-tRNA(asn) [cytosol] + 16 L-aspartyl-tRNA(asp) [cytosol] + 19 L-glutaminyl-tRNA(gln) [cytosol] + 30 L-glutamyl-tRNA(glu) [cytosol] + 6 L-histidyl-tRNA(his) [cytosol] + 41 L-leucyl-tRNA(leu) [cytosol] + 22 L-lysyl-tRNA(lys) [cytosol] + 4 L-methionyl-tRNA(met) [cytosol] + 8 L-phenylalanyl-tRNA(phe) [cytosol] + 10 L-prolyl-tRNA(pro) [cytosol] + 16 L-seryl-tRNA(ser) [cytosol] + 12 L-threonyl-tRNA(thr) [cytosol] + 5 L-tryptophanyl-tRNA(trp) [cytosol] + 7 L-tyrosyl-tRNA(tyr) [cytosol] + 15 L-valyl-tRNA(val) [cytosol] + 0.0496032 prot_P13497 [peroxisome] => 801 ADP [cytosol] + apoA1 [cytosol] + 801 Pi [cytosol] + 23 tRNA(ala) [cytosol] + 17 tRNA(arg) [cytosol] + 5 tRNA(asn) [cytosol] + 16 tRNA(asp) [cytosol] + 19 tRNA(gln) [cytosol] + 30 tRNA(glu) [cytosol] + 11 tRNA(gly) [cytosol] + 6 tRNA(his) [cytosol] + 41 tRNA(leu) [cytosol] + 22 tRNA(lys) [cytosol] + 4 tRNA(met) [cytosol] + 8 tRNA(phe) [cytosol] + 10 tRNA(pro) [cytosol] + 16 tRNA(ser) [cytosol] + 12 tRNA(thr) [cytosol] + 5 tRNA(trp) [cytosol] + 7 tRNA(tyr) [cytosol] + 15 tRNA(val) [cytosol] | several | - | - | -
(arm) | alanine + ATP + tRNA(ala) => pmet_HMR_5131 | cytosol | - | - | -
(arm) | arginine + ATP + tRNA(arg) => pmet_HMR_5132 | cytosol | - | - | -
(arm) | asparagine + ATP + tRNA(asn) => pmet_HMR_5133 | cytosol | - | - | -
(arm) | aspartate + ATP + tRNA(asp) => pmet_HMR_5134 | cytosol | - | - | -
(arm) | ATP + glutamate + tRNA(glu) => pmet_HMR_5137 | cytosol | - | - | -
(arm) | ATP + histidine + tRNA(his) => pmet_HMR_5139 | cytosol | - | - | -
(arm) | ATP + leucine + tRNA(leu) => pmet_HMR_5141 | cytosol | - | - | -
(arm) | ATP + selenomethionine + tRNA(met) => pmet_HMR_7620 | cytosol | - | - | -
(arm) | ATP + methionine + tRNA(met) => pmet_HMR_5143 | cytosol | - | - | -
(arm) | ATP + phenylalanine + tRNA(phe) => pmet_HMR_5145 | cytosol | - | - | -
(arm) | ATP + proline + tRNA(pro) => pmet_HMR_5146 | cytosol | - | - | -
(arm) | ATP + serine + tRNA(ser) => pmet_HMR_5147 | cytosol | - | - | -
(arm) | ATP + threonine + tRNA(thr) => pmet_HMR_5148 | cytosol | - | - | -
(arm) | ATP + tRNA(trp) + tryptophan => pmet_HMR_5149 | cytosol | - | - | -
(arm) | ATP + tRNA(tyr) + tyrosine => pmet_HMR_5130 | cytosol | - | - | -
(arm) | ATP + tRNA(val) + valine => pmet_HMR_5150 | cytosol | - | - | -
(arm) | L-tyrosine + ATP => pmet_HMR_7617 | cytosol | - | - | -
(arm) | tyrosine-phosphate + H2O => pmet_HMR_7618 | cytosol | - | - | -
(arm) | L-tyrosine + PAPS => pmet_HMR_7619 | cytosol | - | - | -
(arm) | L-arginine + H2O => pmet_HMR_7622 | cytosol | - | - | -
(arm) | albumin + 304 ATP + 304 H2O => pmet_HMR_5259 | lysosome | - | - | -
(No1) | 1.56318e-07 prot_P10619 [peroxisome] + pmet_HMR_5259 [lysosome] => 304 ADP [lysosome] + 63 alanine [lysosome] + 27 arginine [lysosome] + 17 asparagine [lysosome] + 36 aspartate [lysosome] + 35 cysteine [lysosome] + 62 glutamate [lysosome] + 20 glutamine [lysosome] + 13 glycine [lysosome] + 16 histidine [lysosome] + 9 isoleucine [lysosome] + 64 leucine [lysosome] + 60 lysine [lysosome] + 7 methionine [lysosome] + 35 phenylalanine [lysosome] + 304 Pi [lysosome] + 24 proline [lysosome] + 28 serine [lysosome] + 29 threonine [lysosome] + 2 tryptophan [lysosome] + 19 tyrosine [lysosome] + 43 valine [lysosome] | several | - | - | -
(No2) | pmet_HMR_5259 [lysosome] + 2.77778e-06 prot_P08311 [peroxisome] => 304 ADP [lysosome] + 63 alanine [lysosome] + 27 arginine [lysosome] + 17 asparagine [lysosome] + 36 aspartate [lysosome] + 35 cysteine [lysosome] + 62 glutamate [lysosome] + 20 glutamine [lysosome] + 13 glycine [lysosome] + 16 histidine [lysosome] + 9 isoleucine [lysosome] + 64 leucine [lysosome] + 60 lysine [lysosome] + 7 methionine [lysosome] + 35 phenylalanine [lysosome] + 304 Pi [lysosome] + 24 proline [lysosome] + 28 serine [lysosome] + 29 threonine [lysosome] + 2 tryptophan [lysosome] + 19 tyrosine [lysosome] + 43 valine [lysosome] | several | - | - | -
(No3) | pmet_HMR_5259 [lysosome] + 6.03865e-06 prot_Q99538 [peroxisome] => 304 ADP [lysosome] + 63 alanine [lysosome] + 27 arginine [lysosome] + 17 asparagine [lysosome] + 36 aspartate [lysosome] + 35 cysteine [lysosome] + 62 glutamate [lysosome] + 20 glutamine [lysosome] + 13 glycine [lysosome] + 16 histidine [lysosome] + 9 isoleucine [lysosome] + 64 leucine [lysosome] + 60 lysine [lysosome] + 7 methionine [lysosome] + 35 phenylalanine [lysosome] + 304 Pi [lysosome] + 24 proline [lysosome] + 28 serine [lysosome] + 29 threonine [lysosome] + 2 tryptophan [lysosome] + 19 tyrosine [lysosome] + 43 valine [lysosome] | several | - | - | -
(No4) | pmet_HMR_5259 [lysosome] + 4.56871e-05 prot_Q9UBR2 [peroxisome] => 304 ADP [lysosome] + 63 alanine [lysosome] + 27 arginine [lysosome] + 17 asparagine [lysosome] + 36 aspartate [lysosome] + 35 cysteine [lysosome] + 62 glutamate [lysosome] + 20 glutamine [lysosome] + 13 glycine [lysosome] + 16 histidine [lysosome] + 9 isoleucine [lysosome] + 64 leucine [lysosome] + 60 lysine [lysosome] + 7 methionine [lysosome] + 35 phenylalanine [lysosome] + 304 Pi [lysosome] + 24 proline [lysosome] + 28 serine [lysosome] + 29 threonine [lysosome] + 2 tryptophan [lysosome] + 19 tyrosine [lysosome] + 43 valine [lysosome] | several | - | - | -
(No5) | pmet_HMR_5259 [lysosome] + 0.000109794 prot_P09668 [peroxisome] => 304 ADP [lysosome] + 63 alanine [lysosome] + 27 arginine [lysosome] + 17 asparagine [lysosome] + 36 aspartate [lysosome] + 35 cysteine [lysosome] + 62 glutamate [lysosome] + 20 glutamine [lysosome] + 13 glycine [lysosome] + 16 histidine [lysosome] + 9 isoleucine [lysosome] + 64 leucine [lysosome] + 60 lysine [lysosome] + 7 methionine [lysosome] + 35 phenylalanine [lysosome] + 304 Pi [lysosome] + 24 proline [lysosome] + 28 serine [lysosome] + 29 threonine [lysosome] + 2 tryptophan [lysosome] + 19 tyrosine [lysosome] + 43 valine [lysosome] | several | - | - | -
(No6) | pmet_HMR_5259 [lysosome] + 1.02881e-05 prot_P53634 [peroxisome] => 304 ADP [lysosome] + 63 alanine [lysosome] + 27 arginine [lysosome] + 17 asparagine [lysosome] + 36 aspartate [lysosome] + 35 cysteine [lysosome] + 62 glutamate [lysosome] + 20 glutamine [lysosome] + 13 glycine [lysosome] + 16 histidine [lysosome] + 9 isoleucine [lysosome] + 64 leucine [lysosome] + 60 lysine [lysosome] + 7 methionine [lysosome] + 35 phenylalanine [lysosome] + 304 Pi [lysosome] + 24 proline [lysosome] + 28 serine [lysosome] + 29 threonine [lysosome] + 2 tryptophan [lysosome] + 19 tyrosine [lysosome] + 43 valine [lysosome] | several | - | - | -
(No7) | pmet_HMR_5259 [lysosome] + 8.84643e-06 prot_P07339 [peroxisome] => 304 ADP [lysosome] + 63 alanine [lysosome] + 27 arginine [lysosome] + 17 asparagine [lysosome] + 36 aspartate [lysosome] + 35 cysteine [lysosome] + 62 glutamate [lysosome] + 20 glutamine [lysosome] + 13 glycine [lysosome] + 16 histidine [lysosome] + 9 isoleucine [lysosome] + 64 leucine [lysosome] + 60 lysine [lysosome] + 7 methionine [lysosome] + 35 phenylalanine [lysosome] + 304 Pi [lysosome] + 24 proline [lysosome] + 28 serine [lysosome] + 29 threonine [lysosome] + 2 tryptophan [lysosome] + 19 tyrosine [lysosome] + 43 valine [lysosome] | several | - | - | -
(No8) | pmet_HMR_5259 [lysosome] + 7.71605e-07 prot_O96009 [peroxisome] => 304 ADP [lysosome] + 63 alanine [lysosome] + 27 arginine [lysosome] + 17 asparagine [lysosome] + 36 aspartate [lysosome] + 35 cysteine [lysosome] + 62 glutamate [lysosome] + 20 glutamine [lysosome] + 13 glycine [lysosome] + 16 histidine [lysosome] + 9 isoleucine [lysosome] + 64 leucine [lysosome] + 60 lysine [lysosome] + 7 methionine [lysosome] + 35 phenylalanine [lysosome] + 304 Pi [lysosome] + 24 proline [lysosome] + 28 serine [lysosome] + 29 threonine [lysosome] + 2 tryptophan [lysosome] + 19 tyrosine [lysosome] + 43 valine [lysosome] | several | - | - | -
(No9) | pmet_HMR_5259 [lysosome] + 5.55556e-06 prot_P07711 [peroxisome] => 304 ADP [lysosome] + 63 alanine [lysosome] + 27 arginine [lysosome] + 17 asparagine [lysosome] + 36 aspartate [lysosome] + 35 cysteine [lysosome] + 62 glutamate [lysosome] + 20 glutamine [lysosome] + 13 glycine [lysosome] + 16 histidine [lysosome] + 9 isoleucine [lysosome] + 64 leucine [lysosome] + 60 lysine [lysosome] + 7 methionine [lysosome] + 35 phenylalanine [lysosome] + 304 Pi [lysosome] + 24 proline [lysosome] + 28 serine [lysosome] + 29 threonine [lysosome] + 2 tryptophan [lysosome] + 19 tyrosine [lysosome] + 43 valine [lysosome] | several | - | - | -
(No10) | pmet_HMR_5259 [lysosome] + 1.78063e-06 prot_O60911 [peroxisome] => 304 ADP [lysosome] + 63 alanine [lysosome] + 27 arginine [lysosome] + 17 asparagine [lysosome] + 36 aspartate [lysosome] + 35 cysteine [lysosome] + 62 glutamate [lysosome] + 20 glutamine [lysosome] + 13 glycine [lysosome] + 16 histidine [lysosome] + 9 isoleucine [lysosome] + 64 leucine [lysosome] + 60 lysine [lysosome] + 7 methionine [lysosome] + 35 phenylalanine [lysosome] + 304 Pi [lysosome] + 24 proline [lysosome] + 28 serine [lysosome] + 29 threonine [lysosome] + 2 tryptophan [lysosome] + 19 tyrosine [lysosome] + 43 valine [lysosome] | several | - | - | -
(No11) | pmet_HMR_5259 [lysosome] + 3.0525e-06 prot_P43235 [peroxisome] => 304 ADP [lysosome] + 63 alanine [lysosome] + 27 arginine [lysosome] + 17 asparagine [lysosome] + 36 aspartate [lysosome] + 35 cysteine [lysosome] + 62 glutamate [lysosome] + 20 glutamine [lysosome] + 13 glycine [lysosome] + 16 histidine [lysosome] + 9 isoleucine [lysosome] + 64 leucine [lysosome] + 60 lysine [lysosome] + 7 methionine [lysosome] + 35 phenylalanine [lysosome] + 304 Pi [lysosome] + 24 proline [lysosome] + 28 serine [lysosome] + 29 threonine [lysosome] + 2 tryptophan [lysosome] + 19 tyrosine [lysosome] + 43 valine [lysosome] | several | - | - | -